One subsystem of AGORA2 Escherichia coli 0 1304, a genome-scale metabolic model of Escherichia coli 0 1304, version 2.01: 5 reactions and 8 genes.

1. Propanoate:CoA ligase (AMP-forming) irreversible
   ATP + proton + Propionate => Propinol adenylate + Diphosphate  (cytosol)
   Genes: WP_000078217.1 or BD88_RS01430

2. Propinol Adenylate:Coa Ligase (AMP-Forming) Ec:6.2.1.17 Ec:6.2.1.1
   Propinol adenylate + Coenzyme A <=> AMP + proton + Propanoyl-CoA  (cytosol)
   Genes: BD88_RS01430 or WP_000078217.1

3. ATP:(R)-Glycerate 3-Phosphotransferase Ec:2.7.1.31
   ATP + D-glycerate => 3-Phospho-D-glycerate + ADP + proton  (cytosol)
   Genes: (BD88_RS22150 or WP_000706350.1 or WP_001301934.1) or (BD88_RS09785 or BD88_RS14260)

4. Isocitrate:NADP+ Oxidoreductase (Decarboxylating) Ec:1.1.1.42
   Isocitrate + Nicotinamide adenine dinucleotide phosphate <=> oxalatosuccinate(3-) + proton + Nicotinamide adenine dinucleotide phosphate - reduced  (cytosol)
   Genes: BD88_RS17610

5. Oxalosuccinate:NADP+ Oxidoreductase (Decarboxylating) Ec:1.1.1.42
   oxalatosuccinate(3-) + proton => 2-Oxoglutarate + Carbon dioxide  (cytosol)
   Genes: BD88_RS17610

Genes: BD88_RS17610, BD88_RS01430, WP_000078217.1, BD88_RS22150, WP_000706350.1, WP_001301934.1, BD88_RS09785, BD88_RS14260

Subsystem: Unassigned